Pathway: Aminoacyl-tRNA biosynthesis - Aurantimicrobium sp. INA4
KEGG pathway aut00970
Organism: Aurantimicrobium sp. INA4 (Prokaryotes > Bacteria > Actinomycetota > Aurantimicrobium)
Projected from a reference pathway through KEGG orthologs, so not all of it need apply to this organism.
Only part of this genome's gene assignments is listed here.
Class: Genetic Information Processing > Translation

## Reactions
- L-Tyrosine => L-Tyrosyl-tRNA(Tyr). ATP + L-Tyrosine + tRNA(Tyr) <=> AMP + Diphosphate + L-Tyrosyl-tRNA(Tyr) (R02918, EC 6.1.1.1). Catalysed by tyrosyl-tRNA synthetase: tyrS (AINA4_06260).
- L-Alanine => L-Alanyl-tRNA. ATP + L-Alanine + tRNA(Ala) <=> AMP + Diphosphate + L-Alanyl-tRNA (R03038, EC 6.1.1.7). Catalysed by alanyl-tRNA synthetase: alaS (AINA4_08260).
- L-Arginine => L-Arginyl-tRNA(Arg). ATP + L-Arginine + tRNA(Arg) <=> AMP + Diphosphate + L-Arginyl-tRNA(Arg) (R03646, EC 6.1.1.19). Catalysed by arginyl-tRNA synthetase: argS (AINA4_11610).
- L-Asparaginyl-tRNA(Asn) => L-Aspartyl-tRNA(Asn). L-Asparaginyl-tRNA(Asn) + L-Glutamate + Orthophosphate + ADP <=> L-Aspartyl-tRNA(Asn) + L-Glutamine + ATP + H2O (R04212, EC 6.3.5.6). Catalysed by aspartyl-tRNA(Asn)/glutamyl-tRNA(Gln) amidotransferase subunit A: gatA (AINA4_05630); aspartyl-tRNA(Asn)/glutamyl-tRNA(Gln) amidotransferase subunit B: gatB (AINA4_05640); aspartyl-tRNA(Asn)/glutamyl-tRNA(Gln) amidotransferase subunit C: gatC (AINA4_05620).
- L-Cysteine => L-Cysteinyl-tRNA(Cys). ATP + L-Cysteine + tRNA(Cys) <=> AMP + Diphosphate + L-Cysteinyl-tRNA(Cys) (R03650, EC 6.1.1.16). Catalysed by cysteinyl-tRNA synthetase: cysS (AINA4_02930).
- Glutaminyl-tRNA => L-Glutamyl-tRNA(Gln). Glutaminyl-tRNA + L-Glutamate + Orthophosphate + ADP <=> L-Glutamyl-tRNA(Gln) + L-Glutamine + ATP + H2O (R03905, EC 6.3.5.7). Catalysed by aspartyl-tRNA(Asn)/glutamyl-tRNA(Gln) amidotransferase subunit A: gatA; aspartyl-tRNA(Asn)/glutamyl-tRNA(Gln) amidotransferase subunit B: gatB; aspartyl-tRNA(Asn)/glutamyl-tRNA(Gln) amidotransferase subunit C: gatC.
- Glycine => Glycyl-tRNA(Gly). ATP + Glycine + tRNA(Gly) <=> AMP + Diphosphate + Glycyl-tRNA(Gly) (R03654, EC 6.1.1.14). Catalysed by glycyl-tRNA synthetase: glyS (AINA4_00400).
- L-Histidine => L-Histidyl-tRNA(His). ATP + L-Histidine + tRNA(His) <=> AMP + Diphosphate + L-Histidyl-tRNA(His) (R03655, EC 6.1.1.21). Catalysed by histidyl-tRNA synthetase: hisS (AINA4_03580).
- L-Isoleucine => L-Isoleucyl-tRNA(Ile). ATP + L-Isoleucine + tRNA(Ile) <=> AMP + Diphosphate + L-Isoleucyl-tRNA(Ile) (R03656, EC 6.1.1.5). Catalysed by isoleucyl-tRNA synthetase: ileS (AINA4_06900).
- L-Leucine => L-Leucyl-tRNA. ATP + L-Leucine + tRNA(Leu) <=> AMP + Diphosphate + L-Leucyl-tRNA (R03657, EC 6.1.1.4). Catalysed by leucyl-tRNA synthetase: leuS (AINA4_09660).
- L-Lysine => L-Lysyl-tRNA. ATP + L-Lysine + tRNA(Lys) <=> AMP + Diphosphate + L-Lysyl-tRNA (R03658, EC 6.1.1.6). Catalysed by lysyl-tRNA synthetase, class II: lysS (AINA4_01290).
- L-Methionine => L-Methionyl-tRNA. ATP + L-Methionine + tRNA(Met) <=> AMP + Diphosphate + L-Methionyl-tRNA (R03659, EC 6.1.1.10). Catalysed by methionyl-tRNA synthetase: metG (AINA4_03380).
- L-Methionyl-tRNA + 10-Formyltetrahydrofolate <=> Tetrahydrofolate + N-Formylmethionyl-tRNA (R03940, EC 2.1.2.9). Catalysed by methionyl-tRNA formyltransferase: fmt (AINA4_08040).
- L-Phenylalanine => L-Phenylalanyl-tRNA(Phe). ATP + L-Phenylalanine + tRNA(Phe) <=> AMP + Diphosphate + L-Phenylalanyl-tRNA(Phe) (R03660, EC 6.1.1.20). Catalysed by phenylalanyl-tRNA synthetase alpha chain: pheS (AINA4_06170); phenylalanyl-tRNA synthetase beta chain: pheT (AINA4_06180).
- L-Proline => L-Prolyl-tRNA(Pro). ATP + L-Proline + tRNA(Pro) <=> AMP + Diphosphate + L-Prolyl-tRNA(Pro) (R03661, EC 6.1.1.15). Catalysed by prolyl-tRNA synthetase: proS (AINA4_05020).
- L-Serine => L-Seryl-tRNA(Ser). ATP + L-Serine + tRNA(Ser) <=> AMP + Diphosphate + L-Seryl-tRNA(Ser) (R03662, EC 6.1.1.11). Catalysed by seryl-tRNA synthetase: serS (AINA4_00850).
- L-Threonine => L-Threonyl-tRNA(Thr). ATP + L-Threonine + tRNA(Thr) <=> AMP + Diphosphate + L-Threonyl-tRNA(Thr) (R03663, EC 6.1.1.3). Catalysed by threonyl-tRNA synthetase: thrS (AINA4_08430).
- L-Tryptophan => L-Tryptophanyl-tRNA(Trp). ATP + L-Tryptophan + tRNA(Trp) <=> AMP + Diphosphate + L-Tryptophanyl-tRNA(Trp) (R03664, EC 6.1.1.2). Catalysed by tryptophanyl-tRNA synthetase: trpS2 (AINA4_12610).
- L-Valine => L-Valyl-tRNA(Val). ATP + L-Valine + tRNA(Val) <=> AMP + Diphosphate + L-Valyl-tRNA(Val) (R03665, EC 6.1.1.9). Catalysed by valyl-tRNA synthetase: valS (AINA4_06890).
- L-Glutamate => L-Glutamyl-tRNA(Glu). tRNA(Glu) + L-Glutamate + ATP <=> L-Glutamyl-tRNA(Glu) + Diphosphate + AMP (R05578, EC 6.1.1.17). Catalysed by glutamyl-tRNA synthetase: gltX (AINA4_10360).
- L-Serine => L-Seryl-tRNA(Sec). ATP + L-Serine + tRNA(Sec) <=> AMP + Diphosphate + L-Seryl-tRNA(Sec) (R08218, EC 6.1.1.11). Catalysed by seryl-tRNA synthetase: serS.

## Other genes on the map
- AINA4_t00370: tRNA-Trp [K14235]
